One subsystem of AGORA2 Streptococcus agalactiae ILRI112, a genome-scale metabolic model of Streptococcus agalactiae ILRI112, version 2.01: 9 reactions and 9 genes.

1. tRNA uracil 4-sulfurtransferase
   Adenylyl-[ThiS protein] + S-sulfanylcysteine-[IscS protein] + NADPH ⇌ AMP + HS-[IscS protein] + NADP+ + Thiocarboxy-[ThiS protein]  (cytosol)
   Genes: 1318615.3.1330_21.peg

2. thiazole phosphate synthesis
   ATP + L-cysteine + 1-deoxy-D-xylulose 5-phosphate + L-tyrosine → 4-Hydroxy-benzyl alcohol + 4-Methyl-5-(2-phosphoethyl)-thiazole + L-alanine + AMP + CO2 + H2O + H+ + Diphosphate  (cytosol)
   Genes: unknown genes and SAIL_12100 and unknown genes
   MetaNetX MNXR69971

3. thiamine-phosphate diphosphorylase, EC 2.5.1.3
   2-Methyl-4-amino-5-hydroxymethylpyrimidine diphosphate + 4-Methyl-5-(2-phosphoethyl)-thiazole + H+ → Diphosphate + Thiamin monophosphate  (cytosol)
   Genes: SAIL_9860
   MetaNetX MNXR55960

4. Thiamine-phosphate diphosphorylase
   2-Methyl-4-amino-5-hydroxymethylpyrimidine diphosphate + 4-Methyl-5-[2-(phosphonooxy)ethyl]-1,3-thiazole-2-carboxylate + 2 H+ ⇌ CO2 + Diphosphate + Thiamin monophosphate  (cytosol)
   Genes: 1318615.3.895_5.peg

5. Thiamin Pyrophosphokinase (Ec 2.7.6.2)
   ATP + Thiamin → AMP + H+ + Thiamine diphosphate  (cytosol)
   Genes: SAIL_18330
   KEGG R00619; MetaNetX MNXR104886

6. thiaminase, EC 3.5.99.2
   H2O + Thiamin → 4-Amino-5-hydroxymethyl-2-methylpyrimidine + 4-Methyl-5-(2-hydroxyethyl)-thiazole + H+  (cytosol)
   Genes: SAIL_9830
   MetaNetX MNXR5106

7. hydroxymethylpyrimidine kinase (ATP), EC 2.7.1.49
   4-Amino-5-hydroxymethyl-2-methylpyrimidine + ATP → 4-Amino-2-methyl-5-phosphomethylpyrimidine + ADP + H+  (cytosol)
   Genes: SAIL_9840
   MetaNetX MNXR2985

8. phosphomethylpyrimidine kinase, EC 2.7.4.7
   4-Amino-2-methyl-5-phosphomethylpyrimidine + ATP → 2-Methyl-4-amino-5-hydroxymethylpyrimidine diphosphate + ADP  (cytosol)
   Genes: 1318615.3.893_18.peg
   MetaNetX MNXR69768

9. hydroxyethylthiazole kinase, EC 2.7.1.50
   4-Methyl-5-(2-hydroxyethyl)-thiazole + ATP → 4-Methyl-5-(2-phosphoethyl)-thiazole + ADP + H+  (cytosol)
   Genes: SAIL_9850
   MetaNetX MNXR2946

Genes: SAIL_9850, SAIL_9840, 1318615.3.893_18.peg, 1318615.3.1330_21.peg, SAIL_12100, SAIL_18330, SAIL_9830, SAIL_9860, 1318615.3.895_5.peg

Subsystem: Thiamine metabolism